AGORA2 Blautia torques ERR1204060: Purine catabolism
Organism: Blautia torques ERR1204060
8 reactions and 5 genes.

reaction | equation | compartment | EC | gene rule | PMID
5AIZCDC: 5aizc decarboxylase | 5-amino-1-(5-phospho-D-ribosyl)imidazole-4-carboxylate + H+ → 5-amino-1-(5-phospho-D-ribosyl)imidazole + CO2 | cytosol | 4.1.1.21 | (ERR1204060.contigs.RAST.CDS.1967 and unknown gene) or ERR1204060.contigs.RAST.CDS.1967 | -
PUNP2: Purine-Nucleoside Phosphorylase (Deoxyadenosine) | 2-deoxyadenosine + phosphate ⇌ 2-Deoxy-D-ribose 1-phosphate + Adenine | cytosol | 2.4.2.1 | ERR1204060.contigs.RAST.CDS.464 | -
PUNP4: Purine-Nucleoside Phosphorylase (Deoxyguanosine) | Deoxyguanosine + phosphate ⇌ 2-Deoxy-D-ribose 1-phosphate + Guanine | cytosol | 2.4.2.1, 2.4.2.4 | ERR1204060.contigs.RAST.CDS.464 | -
PUNP6: Purine-Nucleoside Phosphorylase (Deoxyinosine) | Deoxyinosine + phosphate ⇌ 2-Deoxy-D-ribose 1-phosphate + Hypoxanthine | cytosol | 2.4.2.1, 2.4.2.4 | ERR1204060.contigs.RAST.CDS.464 | -
PUNP5: Purine-Nucleoside Phosphorylase (Inosine) | Inosine + phosphate ⇌ Hypoxanthine + alpha-D-Ribose 1-phosphate | cytosol | 2.4.2.1, 2.4.2.15 | ERR1204060.contigs.RAST.CDS.464 | -
PUNP3: Purine-Nucleoside Phosphorylase (Guanosine) | Guanosine + phosphate ⇌ Guanine + alpha-D-Ribose 1-phosphate | cytosol | 2.4.2.1, 2.4.2.15 | ERR1204060.contigs.RAST.CDS.464 | -
GUAD: Guanine Deaminase | Guanine + H2O + H+ → Ammonium + Xanthine | cytosol | 3.5.4.3 | ERR1204060.contigs.RAST.CDS.1257 | -
XPPTr: Xanthine phosphoribosyltransferase, reversible | Diphosphate + Xanthosine 5-phosphate ⇌ 5-Phospho-alpha-D-ribose 1-diphosphate + Xanthine | cytosol | 2.4.2.22, 2.4.2.8 | ERR1204060.contigs.RAST.CDS.2736 or ERR1204060.contigs.RAST.CDS.76 | -

Genes: ERR1204060.contigs.RAST.CDS.1967, ERR1204060.contigs.RAST.CDS.1257, ERR1204060.contigs.RAST.CDS.464, ERR1204060.contigs.RAST.CDS.2736, ERR1204060.contigs.RAST.CDS.76